One subsystem of Core_model_1_0_0_alpha (Subasree514/Flux_Simulations), a genome-scale metabolic model of an organism or community that the file does not name: 5 reactions.

reaction | equation | compartment | EC | gene rule | PMID
ACETOLACTSYN-RXN:Acetolactate synthase | H+ + 2 Pyruvate → 2-ACETO-LACTATE + CARBON-DIOXIDE | plastid | 2.2.1.6 | - | -
ACETOLACTREDUCTOISOM-RXN:Ketol-acid reductoisomerase | 2-ACETO-LACTATE + H+ + NADPH → NADP + DIOH_ISOVALERATE | plastid | 1.1.1.86 | - | -
DIHYDROXYISOVALDEHYDRAT-RXN:Dihydroxy-acid dehydratase | DIOH_ISOVALERATE → 2-KETO-ISOVALERATE + H2O | plastid | 4.2.1.9 | - | -
BRANCHED-CHAINAMINOTRANSFERVAL-RXN:Branched-chain amino acid aminotransferase | L-Valine + 2-KETOGLUTARATE ⇌ 2-KETO-ISOVALERATE + L-Glutamate | plastid | 2.6.1.42 | - | -
BRANCHED-CHAINAMINOTRANSFERVAL-RXN:Branched-chain amino acid aminotransferase | L-Valine + 2-KETOGLUTARATE ⇌ 2-KETO-ISOVALERATE + L-Glutamate | mitochondrion | 2.6.1.42 | - | -

Subsystem: L-valine Biosynthesis